One subsystem of Path2Models BMID000000141127, a genome-scale metabolic model of Taylorella asinigenitalis (strain MCE3): 14 reactions and 7 genes.
The model assigns no subsystems; reactions are grouped by the KEGG pathway of their KEGG reaction, so a group may be only a fragment of its pathway. Arrows are two-way because the pipeline did not curate directions.

1. L-tyrosine:2-oxoglutarate aminotransferase, EC 2.6.1.1, 2.6.1.5, 2.6.1.57, 2.6.1.9
   2-oxoglutarate + L-tyrosine zwitterion ⇌ 3-(4-hydroxyphenyl)pyruvate + L-glutamate  (intracellular)
   Genes: TASI_0826 or MetaCyc_GH5G_825_MONOMER

2. Prephenate:NAD+ oxidoreductase(decarboxylating), EC 1.3.1.12, 1.3.1.43, 1.3.1.52
   prephenate + NAD(+) ⇌ NADH(2-) + CO(2) + 3-(4-hydroxyphenyl)pyruvate  (intracellular)
   Genes: TASI_0607 or MetaCyc_GH5G_606_MONOMER

3. Prephenate:NADP+ oxidoreductase(decarboxylating), EC 1.3.1.13, 1.3.1.43
   CO(2) + 3-(4-hydroxyphenyl)pyruvate + NADPH ⇌ NADP(+) + prephenate  (intracellular)
   Genes: TASI_0607

4. Chorismate pyruvatemutase, EC 5.4.99.5
   chorismate(2-) ⇌ prephenate  (intracellular)
   Genes: TASI_0606 or MetaCyc_GH5G_605_MONOMER

5. prephenate hydro-lyase (decarboxylating; phenylpyruvate-forming), EC 1.3.1.12, 4.2.1.51, 4.2.1.91
   H(+) + prephenate ⇌ CO(2) + H2O + keto-phenylpyruvate  (intracellular)
   Genes: TASI_0606 or MetaCyc_GH5G_605_MONOMER

6. L-arogenate hydro-lyase (decarboxylating; L-phenylalanine-forming), EC 4.2.1.51, 4.2.1.91
   H(+) + L-arogenate(1-) ⇌ CO(2) + H2O + L-phenylalanine  (intracellular)
   Genes: TASI_0606

7. L-Phenylalanine:2-oxoglutarate aminotransferase, EC 2.6.1.1, 2.6.1.24, 2.6.1.42, 2.6.1.5, 2.6.1.57, 2.6.1.58, 2.6.1.60, 2.6.1.7, 2.6.1.9
   2-oxoglutarate + L-phenylalanine ⇌ keto-phenylpyruvate + L-glutamate  (intracellular)
   Genes: TASI_0826 or MetaCyc_GH5G_825_MONOMER or MetaCyc_GH5G_657_MONOMER

8. L-arogenate:2-oxoglutarate aminotransferase, EC 2.6.1.79
   2-oxoglutarate + L-arogenate(1-) ⇌ prephenate + L-glutamate  (intracellular)
   Genes: TASI_0826

9. L-arogenate:2-oxoglutarate aminotransferase, EC 2.6.1.57, 2.6.1.78
   oxaloacetate + L-arogenate(1-) ⇌ L-aspartate(1-) + prephenate  (intracellular)
   Genes: TASI_0826

10. L-phenylalanine:NAD+ oxidoreductase (deaminating), EC 1.4.1.20, 1.4.1.9
   H2O + NAD(+) + L-phenylalanine ⇌ H(+) + NADH(2-) + NH4(+) + keto-phenylpyruvate  (intracellular)
   Genes: TASI_0826

11. L-Phenylalanine:oxygen oxidoreductase (deaminating), EC 1.4.3.2
   H2O + dioxygen + L-phenylalanine ⇌ NH4(+) + keto-phenylpyruvate + hydrogen peroxide  (intracellular)
   Genes: TASI_0826

12. L-Tyrosine:oxygen oxidoreductase (deaminating), EC 1.4.3.2
   H(+) + H2O + dioxygen + L-tyrosine zwitterion ⇌ H(+) + NH4(+) + 3-(4-hydroxyphenyl)pyruvate + hydrogen peroxide  (intracellular)
   Genes: TASI_0826

13. L-tyrosine:pyruvate aminotransferase, EC 2.6.1.58
   pyruvate + L-tyrosine zwitterion ⇌ 3-(4-hydroxyphenyl)pyruvate + L-alanine zwitterion  (intracellular)
   Genes: TASI_0826

14. L-phenylalanine:pyruvate aminotransferase, EC 2.6.1.58
   pyruvate + L-phenylalanine ⇌ keto-phenylpyruvate + L-alanine zwitterion  (intracellular)
   Genes: TASI_0826

Genes: TASI_0826, MetaCyc_GH5G_825_MONOMER, MetaCyc_GH5G_657_MONOMER, TASI_0606, MetaCyc_GH5G_605_MONOMER, TASI_0607, MetaCyc_GH5G_606_MONOMER

Subsystem: Phenylalanine, tyrosine and tryptophan biosynthesis